A KEGG organism pathway
Organism: Phaeobacter inhibens 2.10 (Prokaryotes > Bacteria > Alphaproteobacteria > Phaeobacter)
The steps and any description are KEGG's general ones. This genome's genes are matched to them by orthology.

Reaction sequence 1
1. Acetyl-CoA <=> Acetyl phosphate. Acetyl-CoA + Orthophosphate <=> CoA + Acetyl phosphate (R00230, EC 2.3.1.8). Catalysed by phosphate acetyltransferase: PGA2_c26790.
2. Acetyl phosphate <=> Acetate. ATP + Acetate <=> ADP + Acetyl phosphate (R00315, EC 2.7.2.1). Catalysed by acetate kinase: ackA (PGA2_c26780).

Reaction sequence 2 (genes listed for only part of it)
1. Acetyl-CoA => Pyruvate. Reaction R01196 or R10866. No gene is listed for this step.
2. Pyruvate => Phosphoenolpyruvate. ATP + Pyruvate + Orthophosphate <=> AMP + Phosphoenolpyruvate + Diphosphate (R00206, EC 2.7.9.1). Catalysed by pyruvate, orthophosphate dikinase: ppdK (PGA2_c06070).
3. Phosphoenolpyruvate => Oxaloacetate. Reaction R00345. No gene is listed for this step.
Alternative to steps 2-3: Pyruvate => Oxaloacetate. ATP + Pyruvate + HCO3- <=> ADP + Orthophosphate + Oxaloacetate (R00344, EC 6.4.1.1). Catalysed by pyruvate carboxylase: pyc (PGA2_c09310).
4. Oxaloacetate => (S)-Malate. (S)-Malate + NAD+ <=> Oxaloacetate + NADH + H+ (R00342, EC 1.1.1.37). Catalysed by malate dehydrogenase: mdh (PGA2_c03210).
5. (S)-Malate <=> Fumarate. (S)-Malate <=> Fumarate + H2O (R01082, EC 4.2.1.2). Catalysed by fumarate hydratase, class II: fumC (PGA2_c13450).
6. Fumarate <=> Succinate. Quinone + Succinate <=> Hydroquinone + Fumarate (R02164, EC 1.3.5.1). Catalysed by succinate dehydrogenase flavoprotein subunit: sdhA (PGA2_c03320); succinate dehydrogenase iron-sulfur subunit: sdhB (PGA2_c03340); succinate dehydrogenase cytochrome b subunit: sdhC (PGA2_c03300); succinate dehydrogenase membrane anchor subunit: sdhD (PGA2_c03310).
7. Succinate => Succinyl-CoA. ATP + Succinate + CoA <=> ADP + Orthophosphate + Succinyl-CoA (R00405, EC 6.2.1.5). Catalysed by succinyl-CoA synthetase alpha subunit: sucD (PGA2_c03180); succinyl-CoA synthetase beta subunit: sucC (PGA2_c03190).
8. Succinyl-CoA => 2-Oxoglutarate. Reaction R01197. No gene is listed for this step.
9. 2-Oxoglutarate => Isocitrate. Isocitrate + NADP+ <=> 2-Oxoglutarate + CO2 + NADPH + H+ (R00267, EC 1.1.1.42). Catalysed by isocitrate dehydrogenase: icd (PGA2_c26340).
10. Isocitrate => cis-Aconitate. Isocitrate <=> cis-Aconitate + H2O (R01900, EC 4.2.1.3). Catalysed by aconitate hydratase: acnA (PGA2_c17920).
11. cis-Aconitate => Citrate. Citrate <=> cis-Aconitate + H2O (R01325, EC 4.2.1.3). Catalysed by aconitate hydratase: acnA.
12. Citrate => (3S)-Citryl-CoA. Reaction R01322. No gene is listed for this step.
13. (3S)-Citryl-CoA => Oxaloacetate + Acetyl-CoA. Reaction R00354. No gene is listed for this step.

Further reactions
Acetyl-CoA => Malonyl-CoA. ATP + Acetyl-CoA + HCO3- <=> ADP + Orthophosphate + Malonyl-CoA (R00742, EC 6.4.1.2). Catalysed by acetyl-CoA carboxylase, biotin carboxylase subunit: accC (PGA2_c12580); acetyl-CoA carboxylase carboxyl transferase subunit alpha: accA (PGA2_c28430); acetyl-CoA carboxylase carboxyl transferase subunit beta: accD (PGA2_c01000); acetyl-CoA carboxylase biotin carboxyl carrier protein: accB (PGA2_c12590).
(S)-Methylmalonyl-CoA => (R)-Methylmalonyl-CoA. (R)-Methylmalonyl-CoA <=> (S)-Methylmalonyl-CoA (R02765, EC 5.1.99.1). Catalysed by methylmalonyl-CoA/ethylmalonyl-CoA epimerase: PGA2_c22500.
(R)-Methylmalonyl-CoA <=> Succinyl-CoA (R00833, EC 5.4.99.2). Catalysed by methylmalonyl-CoA mutase: bhbA (PGA2_c20460).
L-Malyl-CoA <=> Acetyl-CoA + Glyoxylate (R00473, EC 4.1.3.24). Catalysed by malyl-CoA/(S)-citramalyl-CoA lyase: PGA2_c28380.
Propanoyl-CoA => L-erythro-3-Methylmalyl-CoA. Propanoyl-CoA + Glyoxylate <=> L-erythro-3-Methylmalyl-CoA (R00934, EC 4.1.3.24). Catalysed by malyl-CoA/(S)-citramalyl-CoA lyase: PGA2_c28380.
L-erythro-3-Methylmalyl-CoA => 2-Methylfumaryl-CoA. L-erythro-3-Methylmalyl-CoA <=> 2-Methylfumaryl-CoA + H2O (R05076, EC 4.2.1.148). Catalysed by 2-methylfumaryl-CoA hydratase: PGA2_c03270.
(3S)-Citramalyl-CoA <=> Acetyl-CoA + Pyruvate (R00237, EC 4.1.3.25). Catalysed by malyl-CoA/(S)-citramalyl-CoA lyase: PGA2_c28380.
Acetoacetyl-CoA => Acetyl-CoA. 2 Acetyl-CoA <=> CoA + Acetoacetyl-CoA (R00238, EC 2.3.1.9). Catalysed by acetyl-CoA C-acetyltransferase: phaA (PGA2_c02990), fadA2 (PGA2_c12030), PGA2_c31450, phbA (PGA2_c32560).
Formate + Tetrahydrofolate => 10-Formyltetrahydrofolate. Tetrahydrofolate + Formate + ATP <=> ADP + Orthophosphate + 10-Formyltetrahydrofolate (R00943, EC 6.3.4.3). Catalysed by formate--tetrahydrofolate ligase: fhs (PGA2_c05550).
10-Formyltetrahydrofolate => 5,10-Methenyltetrahydrofolate. 5,10-Methenyltetrahydrofolate + H2O <=> 10-Formyltetrahydrofolate + H+ (R01655, EC 3.5.4.9). Catalysed by methylenetetrahydrofolate dehydrogenase (NADP+) / methenyltetrahydrofolate cyclohydrolase: folD (PGA2_c05570).
5,10-Methenyltetrahydrofolate => 5,10-Methylenetetrahydrofolate. 5,10-Methylenetetrahydrofolate + NADP+ <=> 5,10-Methenyltetrahydrofolate + NADPH (R01220, EC 1.5.1.5). Catalysed by methylenetetrahydrofolate dehydrogenase (NADP+) / methenyltetrahydrofolate cyclohydrolase: folD.
5,10-Methylenetetrahydrofolate => 5-Methyltetrahydrofolate. 5-Methyltetrahydrofolate + NAD+ <=> 5,10-Methylenetetrahydrofolate + NADH + H+ (R07168, EC 1.5.1.54). Catalysed by methylenetetrahydrofolate reductase (NADH): metF (PGA2_c11530), PGA2_c15890.
Acetate => Acetyl-CoA. ATP + Acetate + CoA <=> AMP + Diphosphate + Acetyl-CoA (R00235, EC 6.2.1.1). Catalysed by acetyl-CoA synthetase: acsA (PGA2_c10160), acs (PGA2_c12900).

Name of this pathway: Carbon fixation pathways in prokaryotes - Phaeobacter inhibens 2.10
KEGG pathway pgl00720
Class: Metabolism > Energy metabolism

Carbon fixation is an important pathway for autotrophs living in various environments. Plants and cyanobacteria fix CO2 as organic compounds using solar energy mainly by the reductive pentose phosphate cycle (also called Calvin cycle, Calvin-Benson cycle, or Calvin-Benson-Bassham cycle). There are, at least, five additional carbon fixation pathways known to exist in autotrophic bacteria and archaea, which differ in reducing compounds, energy source, and oxygen sensitivity of enzymes. (i) The reductive citric acid cycle (Arnon-Buchanan cycle) is found in microaerophiles and anaerobes, such as green sulfur bacteria. In one complete turn of this cycle, four molecules of CO2 are fixed by the enzymes that are sensitive to oxygen, resulting in the production of one molecule of oxaloacetate, which is itself an intermediate of the cycle. (ii) The reductive acetyl-CoA pathway (Wood-Ljungdahl pathway) is found in strictly anaerobic bacteria and archaea (Proteobacteria, Planctomycetes, Spirochaetes, and Euryarchaeota), some of which are methane-forming. A bifunctional enzyme, carbon monoxide dehydrogenase/acetyl-CoA synthase, catalyzes the reactions from CO2 to CO and from CO2 to a methyl group, and then to generate acetyl-CoA. (iii) The 3-hydroxypropionate bicycle is found in some green non-sulphur bacteria of the family Chloroflexaceae. In one complete turn of this bicycle, three molecules of bicarbonate are converted into one molecule of pyruvate. In addition, this bicycle provides the secondary benefit of useful intermediates for biosynthesis: acetyl-CoA, glyoxylate, and succinyl-CoA. (iv) The hydroxypropionate-hydroxybutyrate cycle is found in aerobic Crenarchaeota, Acidianus, Metallosphaera, and Sulfolobales. Some of the intermediates and the carboxylation reactions are the same as in the 3-hydroxypropionate bicycle. One complete turn of this cycle generates two molecules of acetyl-CoA, one of which is reutilized in the the cycle and the other is removed for cell material biosynthesis. (v) The dicarboxylate-hydroxybutyrate cycle was named after its intermediates: succinate (a kind of dicarboxylate) and hydroxybutyrate. This cycle has been found only in Ignicoccus hospitals, a strictly anaerobic hyperthermophilic archaea. Recent genome study suggests that this cycle may exist in Desulfurococcales (to which Ignicoccus belongs) and Thermoproteales (a taxon close to the origin of archaea). The first half of the cycle, from acetyl-CoA to succinate-CoA, corresponds to the reductive citric acid cycle and the latter half of the cycle, from succinate-CoA to two molecules of acetyl-CoA, corresponds to the hydroxypropionate-hydroxybutyrate cycle.

Modules complete in this genome
Phosphate acetyltransferase-acetate kinase pathway, acetyl-CoA => acetate (M00579)
